Glycerophospholipid metabolism in an organism or community that the file does not name
Subsystem of 709 (emmaatlls/git_repository_emma), a genome-scale metabolic model of an organism or community that the file does not name. It holds 102 reactions and 16 genes.
The model file names no subsystems; reactions are grouped by the subsystem or pathway that their identifiers have in BiGG, VMH, KEGG or MetaCyc, so a group may be only a fragment of its pathway.

1. 2-acyl-glycerophospho-ethanolamine acyltransferase (n-C16:0), EC 2.3.1.40
   2-Acyl-sn-glycero-3-phosphoethanolamine (n-C16:0) + ATP + Hexadecanoate (n-C16:0) => AMP + Phosphatidylethanolamine (dihexadecanoyl, n-C16:0) + Diphosphate  (cytosol)
   Genes: BFONLB_06495
   MetaNetX MNXR94760

2. 2-acyl-glycerophospho-glycerol acyltransferase (n-C16:0)
   2-Acyl-sn-glycero-3-phosphoglycerol (n-C16:0) + ATP + Hexadecanoate (n-C16:0) => AMP + Phosphatidylglycerol (dihexadecanoyl, n-C16:0) + Diphosphate  (cytosol)
   Genes: BFONLB_06495
   MetaNetX MNXR94774

3. Acyl-(acyl carrier protein):phosphate acyltransferase (C12:0)
   Dodecanoyl-ACP (n-C12:0ACP) + H+ + Phosphate => Acyl carrier protein + Dodecanoly-phosphate (n-C12:0)  (cytosol)
   Genes: BFONLB_01884
   MetaNetX MNXR95395

4. Acyl-phosphate:glycerol-3-phosphate acyltransferase (C12:0)
   Dodecanoly-phosphate (n-C12:0) + Glycerol 3-phosphate => 1-dodecanoyl-sn-glycerol 3-phosphate + H+ + Phosphate  (cytosol)
   Genes: BFONLB_03519
   MetaNetX MNXR95869

5. 1-tetradecanoyl-sn-glycerol 3-phosphate O-acyltransferase (n-C12:0), EC 2.3.1.51
   1-dodecanoyl-sn-glycerol 3-phosphate + Dodecanoyl-ACP (n-C12:0ACP) => Acyl carrier protein + 1,2-didodecanoyl-sn-glycerol 3-phosphate  (cytosol)
   Genes: BFONLB_03709
   MetaNetX MNXR95558

6. CDP-diacylglycerol synthetase (n-C12:0), EC 2.7.7.41
   CTP + H+ + 1,2-didodecanoyl-sn-glycerol 3-phosphate => CDP-1,2-didodecanoylglycerol + Diphosphate  (cytosol)
   Genes: BFONLB_06835
   MetaNetX MNXR97154

7. Phosphatidylglycerol synthase (n-C12:0), EC 2.7.8.5
   CDP-1,2-didodecanoylglycerol + Glycerol 3-phosphate => CMP + H+ + Phosphatidylglycerophosphate (didodecanoyl, n-C12:0)  (cytosol)
   MetaNetX MNXR102589

8. Phosphatidate phosphatase (n-C12:0)
   H2O + 1,2-didodecanoyl-sn-glycerol 3-phosphate => 1,2-Diacyl-sn-glycerol (didodecanoyl, n-C12:0) + Phosphate  (cytosol)
   MetaNetX MNXR102347

9. Diacylglycerol kinase (n-C12:0)
   1,2-Diacyl-sn-glycerol (didodecanoyl, n-C12:0) + ATP => ADP + H+ + 1,2-didodecanoyl-sn-glycerol 3-phosphate  (cytosol)
   Genes: BFONLB_07136
   MetaNetX MNXR97091

10. Acyl-(acyl carrier protein):phosphate acyltransferase (C14:0)
   H+ + Myristoyl-ACP (n-C14:0ACP) + Phosphate => Acyl carrier protein + Tetradecanoyl-phosphate (n-C14:0)  (cytosol)
   Genes: BFONLB_01884
   MetaNetX MNXR95396

11. Acylphosphatase (C14:0)
   H2O + Tetradecanoyl-phosphate (n-C14:0) => 2 H+ + Phosphate + Tetradecanoate (n-C14:0)  (cytosol)
   MetaNetX MNXR95877

12. 2-acyl-glycerophospho-ethanolamine acyltransferase (n-C14:0)
   2-Acyl-sn-glycero-3-phosphoethanolamine (n-C14:0) + ATP + Tetradecanoate (n-C14:0) => AMP + Phosphatidylethanolamine (ditetradecanoyl, n-C14:0) + Diphosphate  (cytosol)
   Genes: BFONLB_06495
   MetaNetX MNXR94758

13. 2-acyl-glycerophospho-glycerol acyltransferase (n-C14:0)
   2-Acyl-sn-glycero-3-phosphoglycerol (n-C14:0) + ATP + Tetradecanoate (n-C14:0) => AMP + Phosphatidylglycerol (ditetradecanoyl, n-C14:0) + Diphosphate  (cytosol)
   Genes: BFONLB_06495
   MetaNetX MNXR94772

14. Acyl-(acyl carrier protein):phosphate acyltransferase (C14:1)
   H+ + Phosphate + Cis-tetradec-7-enoyl-[acyl-carrier protein] (n-C14:1) => Acyl carrier protein + Tetradecanoyl-phosphate (n-C14:1)  (cytosol)
   Genes: BFONLB_01884
   MetaNetX MNXR95397

15. Acylphosphatase (C14:1)
   H2O + Tetradecanoyl-phosphate (n-C14:1) => 2 H+ + Phosphate + Tetradecenoate (n-C14:1)  (cytosol)
   MetaNetX MNXR95878

16. 2-acyl-glycerophospho-ethanolamine acyltransferase (n-C14:1)
   2-Acyl-sn-glycero-3-phosphoethanolamine (n-C14:1) + ATP + Tetradecenoate (n-C14:1) => AMP + Phosphatidylethanolamine (ditetradec-7-enoyl, n-C14:1) + Diphosphate  (cytosol)
   Genes: BFONLB_06495
   MetaNetX MNXR94759

17. 2-acyl-glycerophospho-glycerol acyltransferase (n-C14:1)
   2-Acyl-sn-glycero-3-phosphoglycerol (n-C14:1) + ATP + Tetradecenoate (n-C14:1) => AMP + Phosphatidylglycerol (ditetradec-7-enoyl, n-C14:1) + Diphosphate  (cytosol)
   Genes: BFONLB_06495
   MetaNetX MNXR94773

18. Acyl-(acyl carrier protein):phosphate acyltransferase (C16:0)
   H+ + Palmitoyl-ACP (n-C16:0ACP) + Phosphate => Acyl carrier protein + Hexadecanoyl-phosphate (n-C16:0)  (cytosol)
   Genes: BFONLB_01884
   MetaNetX MNXR95398

19. Acyl-phosphate:glycerol-3-phosphate acyltransferase (C16:0)
   Glycerol 3-phosphate + Hexadecanoyl-phosphate (n-C16:0) => 1-hexadecanoyl-sn-glycerol 3-phosphate + H+ + Phosphate  (cytosol)
   Genes: BFONLB_03519
   MetaNetX MNXR95872

20. 1-hexadecanoyl-sn-glycerol 3-phosphate O-acyltransferase (n-C16:0), EC 2.3.1.51
   1-hexadecanoyl-sn-glycerol 3-phosphate + Palmitoyl-ACP (n-C16:0ACP) => Acyl carrier protein + 1,2-dihexadecanoyl-sn-glycerol 3-phosphate  (cytosol)
   Genes: BFONLB_03709
   MetaNetX MNXR95561

21. CDP-diacylglycerol synthetase (n-C16:0), EC 2.7.7.41
   CTP + H+ + 1,2-dihexadecanoyl-sn-glycerol 3-phosphate => CDP-1,2-dihexadecanoylglycerol + Diphosphate  (cytosol)
   Genes: BFONLB_06835
   MetaNetX MNXR97157

22. CDPPT160
   CDP-1,2-dihexadecanoylglycerol + Myo-Inositol => CMP + H+ + Phosphatidyl 1D myo inositol  (cytosol)
   MetaNetX MNXR96560

23. Phosphatidylglycerol synthase (n-C16:0), EC 2.7.8.5
   CDP-1,2-dihexadecanoylglycerol + Glycerol 3-phosphate => CMP + H+ + Phosphatidylglycerophosphate (dihexadecanoyl, n-C16:0)  (cytosol)
   MetaNetX MNXR102592

24. Phosphatidylglycerol phosphate phosphatase (n-C16:0), EC 3.1.3.27
   H2O + Phosphatidylglycerophosphate (dihexadecanoyl, n-C16:0) => Phosphatidylglycerol (dihexadecanoyl, n-C16:0) + Phosphate  (cytosol)
   Genes: BFONLB_06687
   MetaNetX MNXR102563

25. Acyl-(acyl carrier protein):phosphate acyltransferase (C16:1)
   H+ + Cis-hexadec-9-enoyl-[acyl-carrier protein] (n-C16:1) + Phosphate => Acyl carrier protein + Hexadecanoyl-phosphate (n-C16:1)  (cytosol)
   Genes: BFONLB_01884
   MetaNetX MNXR95399

26. Acyl-phosphate:glycerol-3-phosphate acyltransferase (C16:1)
   Glycerol 3-phosphate + Hexadecanoyl-phosphate (n-C16:1) => 1-hexadec-9-enoyl-sn-glycerol 3-phosphate + H+ + Phosphate  (cytosol)
   Genes: BFONLB_03519
   MetaNetX MNXR95873

27. 1-hexadec-7-enoyl-sn-glycerol 3-phosphate O-acyltransferase (n-C16:1), EC 2.3.1.51
   1-hexadec-9-enoyl-sn-glycerol 3-phosphate + Cis-hexadec-9-enoyl-[acyl-carrier protein] (n-C16:1) => Acyl carrier protein + 1,2-dihexadec-9-enoyl-sn-glycerol 3-phosphate  (cytosol)
   Genes: BFONLB_03709
   MetaNetX MNXR95564

28. CDP-diacylglycerol synthetase (n-C16:1), EC 2.7.7.41
   CTP + H+ + 1,2-dihexadec-9-enoyl-sn-glycerol 3-phosphate => CDP-1,2-dihexadec-9-enoylglycerol + Diphosphate  (cytosol)
   Genes: BFONLB_06835
   MetaNetX MNXR97159

29. Phosphatidylglycerol synthase (n-C16:1), EC 2.7.8.5
   CDP-1,2-dihexadec-9-enoylglycerol + Glycerol 3-phosphate => CMP + H+ + Phosphatidylglycerophosphate (dihexadec-9-enoyl, n-C16:1)  (cytosol)
   MetaNetX MNXR102594

30. Phosphatidate phosphatase (n-C16:1)
   H2O + 1,2-dihexadec-9-enoyl-sn-glycerol 3-phosphate => 1,2-Diacyl-sn-glycerol (dihexadec-9-enoyl, n-C16:1) + Phosphate  (cytosol)
   MetaNetX MNXR102353

31. Diacylglycerol kinase (n-C16:1)
   1,2-Diacyl-sn-glycerol (dihexadec-9-enoyl, n-C16:1) + ATP => ADP + H+ + 1,2-dihexadec-9-enoyl-sn-glycerol 3-phosphate  (cytosol)
   Genes: BFONLB_07136
   MetaNetX MNXR97097

32. Acyl-(acyl carrier protein):phosphate acyltransferase (C18:0)
   H+ + Octadecanoyl-ACP (n-C18:0ACP) + Phosphate => Acyl carrier protein + Octadecanoyl-phosphate (n-C18:0)  (cytosol)
   Genes: BFONLB_01884
   MetaNetX MNXR95400

33. Acyl-phosphate:glycerol-3-phosphate acyltransferase (C18:0)
   Glycerol 3-phosphate + Octadecanoyl-phosphate (n-C18:0) => 1-octadecanoyl-sn-glycerol 3-phosphate + H+ + Phosphate  (cytosol)
   Genes: BFONLB_03519
   MetaNetX MNXR95874

34. 1-octadecanoyl-sn-glycerol 3-phosphate O-acyltransferase (n-C18:0), EC 2.3.1.51
   1-octadecanoyl-sn-glycerol 3-phosphate + Octadecanoyl-ACP (n-C18:0ACP) => Acyl carrier protein + 1,2-dioctadecanoyl-sn-glycerol 3-phosphate  (cytosol)
   Genes: BFONLB_03709
   MetaNetX MNXR95565

35. CDP-diacylglycerol synthetase (n-C18:0), EC 2.7.7.41
   CTP + H+ + 1,2-dioctadecanoyl-sn-glycerol 3-phosphate => CDP-1,2-dioctadecanoylglycerol + Diphosphate  (cytosol)
   Genes: BFONLB_06835
   MetaNetX MNXR97160

36. Phosphatidylserine syntase (n-C18:0), EC 2.7.8.8
   CDP-1,2-dioctadecanoylglycerol + L-Serine => CMP + H+ + Phosphatidylserine (dioctadecanoyl, n-C18:0)  (cytosol)
   Genes: BFONLB_04449
   MetaNetX MNXR103271

37. Phosphatidylserine decarboxylase (n-C18:0), EC 4.1.1.65
   H+ + Phosphatidylserine (dioctadecanoyl, n-C18:0) => CO2 + Phosphatidylethanolamine (dioctadecanoyl, n-C18:0)  (cytosol)
   MetaNetX MNXR103234

38. Phosphatidate phosphatase (n-C18:0)
   H2O + 1,2-dioctadecanoyl-sn-glycerol 3-phosphate => 1,2-Diacyl-sn-glycerol (dioctadecanoyl, n-C18:0) + Phosphate  (cytosol)
   MetaNetX MNXR102354

39. Diacylglycerol kinase (n-C18:0)
   1,2-Diacyl-sn-glycerol (dioctadecanoyl, n-C18:0) + ATP => ADP + H+ + 1,2-dioctadecanoyl-sn-glycerol 3-phosphate  (cytosol)
   Genes: BFONLB_07136
   MetaNetX MNXR97098

40. Acyl-(acyl carrier protein):phosphate acyltransferase (C18:1)
   H+ + Cis-octadec-11-enoyl-[acyl-carrier protein] (n-C18:1) + Phosphate => Acyl carrier protein + Octadecanoyl-phosphate (n-C18:1)  (cytosol)
   Genes: BFONLB_01884
   MetaNetX MNXR95401

41. Acyl-phosphate:glycerol-3-phosphate acyltransferase (C18:1)
   Glycerol 3-phosphate + Octadecanoyl-phosphate (n-C18:1) => 1-octadec-11-enoyl-sn-glycerol 3-phosphate + H+ + Phosphate  (cytosol)
   Genes: BFONLB_03519
   MetaNetX MNXR95875

42. 1-octadec-7-enoyl-sn-glycerol 3-phosphate O-acyltransferase (n-C18:1), EC 2.3.1.51
   1-octadec-11-enoyl-sn-glycerol 3-phosphate + Cis-octadec-11-enoyl-[acyl-carrier protein] (n-C18:1) => Acyl carrier protein + 1,2-dioctadec-11-enoyl-sn-glycerol 3-phosphate  (cytosol)
   Genes: BFONLB_03709
   MetaNetX MNXR95567

43. CDP-diacylglycerol synthetase (n-C18:1), EC 2.7.7.41
   CTP + H+ + 1,2-dioctadec-11-enoyl-sn-glycerol 3-phosphate => CDP-1,2-dioctadec-11-enoylglycerol + Diphosphate  (cytosol)
   Genes: BFONLB_06835
   MetaNetX MNXR97161

44. Phosphatidylglycerol synthase (n-C18:1), EC 2.7.8.5
   CDP-1,2-dioctadec-11-enoylglycerol + Glycerol 3-phosphate => CMP + H+ + Phosphatidylglycerophosphate (dioctadec-11-enoyl, n-C18:1)  (cytosol)
   MetaNetX MNXR102596

45. Phosphatidate phosphatase (n-C18:1)
   H2O + 1,2-dioctadec-11-enoyl-sn-glycerol 3-phosphate => 1,2-Diacyl-sn-glycerol (dioctadec-11-enoyl, n-C18:1) + Phosphate  (cytosol)
   MetaNetX MNXR102356

46. Diacylglycerol kinase (n-C18:1)
   1,2-Diacyl-sn-glycerol (dioctadec-11-enoyl, n-C18:1) + ATP => ADP + H+ + 1,2-dioctadec-11-enoyl-sn-glycerol 3-phosphate  (cytosol)
   Genes: BFONLB_07136
   MetaNetX MNXR97100

47. Aldose reductase (acetol)
   Acetol cytosol + H+ + NADH => (R)-Propane-1,2-diol + NAD+  (cytosol)
   Genes: BFONLB_01214
   MetaNetX MNXR95790

48. Diacylglycerol kinase (n-C14:0)
   1,2-Diacyl-sn-glycerol (ditetradecanoyl, n-C14:0) + ATP => ADP + H+ + 1,2-ditetradecanoyl-sn-glycerol 3-phosphate  (cytosol)
   Genes: BFONLB_07136
   MetaNetX MNXR97092

49. Diacylglycerol kinase (n-C16:0), EC 2.7.1.107
   1,2-Diacyl-sn-glycerol (dihexadecanoyl, n-C16:0) + ATP => ADP + H+ + 1,2-dihexadecanoyl-sn-glycerol 3-phosphate  (cytosol)
   Genes: BFONLB_07136
   MetaNetX MNXR97094

50. Glycerophosphodiester phosphodiesterase (Glycerophosphoethanolamine), EC 3.1.4.2, 3.1.4.46
   Sn-Glycero-3-phosphoethanolamine + H2O => Ethanolamine + Glycerol 3-phosphate + H+  (cytosol)
   Genes: BFONLB_02446 or BFONLB_06065
   Rhea 29319, 29320; KEGG R01470; MetaNetX MNXR100411

51. Glycerol-3-phosphate acyltransferase (C12:0), EC 2.3.1.15
   Dodecanoyl-ACP (n-C12:0ACP) + Glycerol 3-phosphate => 1-dodecanoyl-sn-glycerol 3-phosphate + Acyl carrier protein  (cytosol)
   Genes: BFONLB_01884
   MetaNetX MNXR99854

52. Glycerol-3-phosphate acyltransferase (C16:0), EC 2.3.1.15
   Glycerol 3-phosphate + Palmitoyl-ACP (n-C16:0ACP) => 1-hexadecanoyl-sn-glycerol 3-phosphate + Acyl carrier protein  (cytosol)
   Genes: BFONLB_01884
   MetaNetX MNXR99857

53. Glycerol-3-phosphate acyltransferase (C16:1), EC 2.3.1.15
   Glycerol 3-phosphate + Cis-hexadec-9-enoyl-[acyl-carrier protein] (n-C16:1) => 1-hexadec-9-enoyl-sn-glycerol 3-phosphate + Acyl carrier protein  (cytosol)
   Genes: BFONLB_01884
   MetaNetX MNXR99859

54. Glycerol-3-phosphate acyltransferase (C18:0), EC 2.3.1.15
   Glycerol 3-phosphate + Octadecanoyl-ACP (n-C18:0ACP) => 1-octadecanoyl-sn-glycerol 3-phosphate + Acyl carrier protein  (cytosol)
   Genes: BFONLB_01884
   MetaNetX MNXR99860

55. Glycerol-3-phosphate acyltransferase (C18:1), EC 2.3.1.15
   Glycerol 3-phosphate + Cis-octadec-11-enoyl-[acyl-carrier protein] (n-C18:1) => 1-octadec-11-enoyl-sn-glycerol 3-phosphate + Acyl carrier protein  (cytosol)
   Genes: BFONLB_01884
   MetaNetX MNXR99862

56. Glycerol 3 phosphate dehydrogenase  NAD, EC 1.1.1.8, 1.1.1.94
   Dihydroxyacetone phosphate + H+ + NADH <=> Glycerol 3-phosphate + NAD+  (cytosol)
   Genes: BFONLB_04360
   Rhea 11092, 11093; KEGG R00842; MetaNetX MNXR99876

57. Glycerol 3 phosphate dehydrogenase  menaquinone 7
   Glycerol 3-phosphate + Menaquinone 7 => Dihydroxyacetone phosphate + Menaquinol 7  (cytosol)
   Genes: BFONLB_04820
   MetaNetX MNXR99879

58. Glycerophosphodiester phosphodiesterase (Glycerophosphoinositol), EC 3.1.4.44
   Sn-Glycero-3-phospho-1-inositol + H2O => Glycerol 3-phosphate + H+ + Myo-Inositol  (cytosol)
   Genes: BFONLB_01156 or BFONLB_03238 or BFONLB_05281 or BFONLB_06065
   Rhea 16501, 16502; KEGG R01193; MetaNetX MNXR100414

59. Lysophospholipase L2 (2-acylglycerophosphotidate, n-C12:0), EC 3.1.1.5
   2-dodecanoyl-sn-glycerol 3-phosphate + H2O => Dodecanoate (n-C12:0) + Glycerol 3-phosphate + 2 H+  (cytosol)
   MetaNetX MNXR101162

60. 2-acyl-glycerophospho-ethanolamine acyltransferase (n-C12:0)
   2-Acyl-sn-glycero-3-phosphoethanolamine (n-C12:0) + ATP + Dodecanoate (n-C12:0) => AMP + Phosphatidylethanolamine (didodecanoyl, n-C12:0) + Diphosphate  (cytosol)
   Genes: BFONLB_06495
   MetaNetX MNXR94757

61. 2-acyl-glycerophospho-glycerol acyltransferase (n-C12:0)
   2-Acyl-sn-glycero-3-phosphoglycerol (n-C12:0) + ATP + Dodecanoate (n-C12:0) => AMP + Phosphatidylglycerol (didodecanoyl, n-C12:0) + Diphosphate  (cytosol)
   Genes: BFONLB_06495
   MetaNetX MNXR94771

62. Lysophospholipase L2 (2-acylglycerophosphotidate, n-C16:1)
   2-hexadec-9-enoyl-sn-glycerol 3-phosphate + H2O => Glycerol 3-phosphate + 2 H+ + Hexadecenoate (n-C16:1)  (cytosol)
   MetaNetX MNXR101166

63. 2-acyl-glycerophospho-ethanolamine acyltransferase (n-C16:1)
   2-Acyl-sn-glycero-3-phosphoethanolamine (n-C16:1) + ATP + Hexadecenoate (n-C16:1) => AMP + Phosphatidylethanolamine (dihexadec-9enoyl, n-C16:1) + Diphosphate  (cytosol)
   Genes: BFONLB_06495
   MetaNetX MNXR94761

64. 2-acyl-glycerophospho-glycerol acyltransferase (n-C16:1)
   2-Acyl-sn-glycero-3-phosphoglycerol (n-C16:1) + ATP + Hexadecenoate (n-C16:1) => AMP + Phosphatidylglycerol (dihexadec-9-enoyl, n-C16:1) + Diphosphate  (cytosol)
   Genes: BFONLB_06495
   MetaNetX MNXR94775

65. Lysophospholipase L2 (2-acylglycerophosphotidate, n-C18:0), EC 3.1.1.5
   2-octadecanoyl-sn-glycerol 3-phosphate + H2O => Glycerol 3-phosphate + 2 H+ + Octadecanoate (n-C18:0)  (cytosol)
   MetaNetX MNXR101167

66. 2-acyl-glycerophospho-ethanolamine acyltransferase (n-C18:0), EC 2.3.1.40
   2-Acyl-sn-glycero-3-phosphoethanolamine (n-C18:0) + ATP + Octadecanoate (n-C18:0) => AMP + Phosphatidylethanolamine (dioctadecanoyl, n-C18:0) + Diphosphate  (cytosol)
   Genes: BFONLB_06495
   MetaNetX MNXR94762

67. 2-acyl-glycerophospho-glycerol acyltransferase (n-C18:0)
   2-Acyl-sn-glycero-3-phosphoglycerol (n-C18:0) + ATP + Octadecanoate (n-C18:0) => AMP + Phosphatidylglycerol (dioctadecanoyl, n-C18:0) + Diphosphate  (cytosol)
   Genes: BFONLB_06495
   MetaNetX MNXR94776

68. Lysophospholipase L2 (2-acylglycerophosphotidate, n-C18:1)
   2-octadec-11-enoyl-sn-glycerol 3-phosphate + H2O => Glycerol 3-phosphate + 2 H+ + Octadecenoate (n-C18:1)  (cytosol)
   MetaNetX MNXR101168

69. 2-acyl-glycerophospho-ethanolamine acyltransferase (n-C18:1)
   2-Acyl-sn-glycero-3-phosphoethanolamine (n-C18:1) + ATP + Octadecenoate (n-C18:1) => AMP + Phosphatidylethanolamine (dioctadec-11-enoyl, n-C18:1) + Diphosphate  (cytosol)
   Genes: BFONLB_06495
   MetaNetX MNXR94763

70. 2-acyl-glycerophospho-glycerol acyltransferase (n-C18:1)
   2-Acyl-sn-glycero-3-phosphoglycerol (n-C18:1) + ATP + Octadecenoate (n-C18:1) => AMP + Phosphatidylglycerol (dioctadec-11-enoyl, n-C18:1) + Diphosphate  (cytosol)
   Genes: BFONLB_06495
   MetaNetX MNXR94777

71. Lysophospholipase L2 (2-acylglycerophosphoglycerol, n-C12:0)
   2-Acyl-sn-glycero-3-phosphoglycerol (n-C12:0) + H2O => Dodecanoate (n-C12:0) + Glycerophosphoglycerol + H+  (cytosol)
   MetaNetX MNXR101190

72. Glycerophosphodiester phosphodiesterase (Glycerophosphoglycerol), EC 3.1.4.46
   Glycerophosphoglycerol + H2O => Glycerol 3-phosphate + Glycerol + H+  (cytosol)
   Genes: BFONLB_02446 or BFONLB_06065
   MetaNetX MNXR100413

73. Lysophospholipase L2 (2-acylglycerophosphoglycerol, n-C16:1)
   2-Acyl-sn-glycero-3-phosphoglycerol (n-C16:1) + H2O => Glycerophosphoglycerol + H+ + Hexadecenoate (n-C16:1)  (cytosol)
   MetaNetX MNXR101194

74. Lysophospholipase L2 (2-acylglycerophosphoglycerol, n-C18:1)
   2-Acyl-sn-glycero-3-phosphoglycerol (n-C18:1) + H2O => Glycerophosphoglycerol + H+ + Octadecenoate (n-C18:1)  (cytosol)
   MetaNetX MNXR101196

75. Phosphatidate phosphatase (periplasmic, n-C14:0)
   H2O + 1,2-ditetradecanoyl-sn-glycerol 3-phosphate => 1,2-Diacyl-sn-glycerol (ditetradecanoyl, n-C14:0) + Phosphate  (periplasm)
   MetaNetX MNXR102348

76. Phosphatidylglycerol phosphate phosphatase (periplasm, n-C14:0), EC 3.1.3.27
   H2O + Phosphatidylglycerophosphate (didodecanoyl, n-C12:0) => Phosphatidylglycerol (didodecanoyl, n-C12:0) + Phosphate  (periplasm)
   MetaNetX MNXR102560

77. Phospholipase A1 (phosphatidylglycerol, n-C12:0) (periplasm)
   H2O + Phosphatidylglycerol (didodecanoyl, n-C12:0) => 2-Acyl-sn-glycero-3-phosphoglycerol (n-C12:0) + Dodecanoate (n-C12:0) + H+  (periplasm)
   MetaNetX MNXR102981

78. Phosphatidylglycerol phosphate phosphatase (periplasm, n-C16:1), EC 3.1.3.27
   H2O + Phosphatidylglycerophosphate (dihexadec-9-enoyl, n-C16:1) => Phosphatidylglycerol (dihexadec-9-enoyl, n-C16:1) + Phosphate  (periplasm)
   MetaNetX MNXR102565

79. Phospholipase A1 (phosphatidylglycerol, n-C16:1) (periplasm)
   H2O + Phosphatidylglycerol (dihexadec-9-enoyl, n-C16:1) => 2-Acyl-sn-glycero-3-phosphoglycerol (n-C16:1) + H+ + Hexadecenoate (n-C16:1)  (periplasm)
   MetaNetX MNXR102985

80. Phosphatidylglycerol phosphate phosphatase (periplasm, n-C18:1), EC 3.1.3.27
   H2O + Phosphatidylglycerophosphate (dioctadec-11-enoyl, n-C18:1) => Phosphatidylglycerol (dioctadec-11-enoyl, n-C18:1) + Phosphate  (periplasm)
   MetaNetX MNXR102567

81. Phospholipase A1 (phosphatidylglycerol, n-C18:1) (periplasm)
   H2O + Phosphatidylglycerol (dioctadec-11-enoyl, n-C18:1) => 2-Acyl-sn-glycero-3-phosphoglycerol (n-C18:1) + H+ + Octadecenoate (n-C18:1)  (periplasm)
   MetaNetX MNXR102987

82. Phospholipase A1 (phosphatidate, n-C12:0) (periplasm), EC 3.1.1.32
   H2O + 1,2-didodecanoyl-sn-glycerol 3-phosphate => 2-dodecanoyl-sn-glycerol 3-phosphate + Dodecanoate (n-C12:0)  (periplasm)
   MetaNetX MNXR102967

83. Phospholipase A1 (phosphatidate, n-C16:1) (periplasm)
   H2O + 1,2-dihexadec-9-enoyl-sn-glycerol 3-phosphate => 2-hexadec-9-enoyl-sn-glycerol 3-phosphate + Hexadecenoate (n-C16:1)  (periplasm)
   MetaNetX MNXR102971

84. Phospholipase A1 (phosphatidate, n-C18:0) (periplasm), EC 3.1.1.32
   H2O + 1,2-dioctadecanoyl-sn-glycerol 3-phosphate => 2-octadecanoyl-sn-glycerol 3-phosphate + Octadecanoate (n-C18:0)  (periplasm)
   MetaNetX MNXR102972

85. Phospholipase A1 (phosphatidate, n-C18:1) (periplasm)
   H2O + 1,2-dioctadec-11-enoyl-sn-glycerol 3-phosphate => 2-octadec-11-enoyl-sn-glycerol 3-phosphate + Octadecenoate (n-C18:1)  (periplasm)
   MetaNetX MNXR102973

86. Phospholipase A1 (phosphatidylethanolamine, n-C12:0) (periplasm)
   H2O + Phosphatidylethanolamine (didodecanoyl, n-C12:0) => 2-Acyl-sn-glycero-3-phosphoethanolamine (n-C12:0) + Dodecanoate (n-C12:0) + H+  (periplasm)
   MetaNetX MNXR102974

87. Phospholipase A1 (phosphatidylethanolamine, n-C14:0) (periplasm)
   H2O + Phosphatidylethanolamine (ditetradecanoyl, n-C14:0) => 2-Acyl-sn-glycero-3-phosphoethanolamine (n-C14:0) + H+ + Tetradecanoate (n-C14:0)  (periplasm)
   MetaNetX MNXR102975

88. Phospholipase A1 (phosphatidylethanolamine, n-C14:1) (periplasm)
   H2O + Phosphatidylethanolamine (ditetradec-7-enoyl, n-C14:1) => 2-Acyl-sn-glycero-3-phosphoethanolamine (n-C14:1) + H+ + Tetradecenoate (n-C14:1)  (periplasm)
   MetaNetX MNXR102976

89. Phospholipase A1 (phosphatidylethanolamine, n-C16:0) (periplasm), EC 3.1.1.32
   H2O + Phosphatidylethanolamine (dihexadecanoyl, n-C16:0) => 2-Acyl-sn-glycero-3-phosphoethanolamine (n-C16:0) + H+ + Hexadecanoate (n-C16:0)  (periplasm)
   MetaNetX MNXR102977

90. Phospholipase A1 (phosphatidylethanolamine, n-C16:1) (periplasm)
   H2O + Phosphatidylethanolamine (dihexadec-9enoyl, n-C16:1) => 2-Acyl-sn-glycero-3-phosphoethanolamine (n-C16:1) + H+ + Hexadecenoate (n-C16:1)  (periplasm)
   MetaNetX MNXR102978

91. Phospholipase A1 (phosphatidylethanolamine, n-C18:0) (periplasm), EC 3.1.1.32
   H2O + Phosphatidylethanolamine (dioctadecanoyl, n-C18:0) => 2-Acyl-sn-glycero-3-phosphoethanolamine (n-C18:0) + H+ + Octadecanoate (n-C18:0)  (periplasm)
   MetaNetX MNXR102979

92. Phospholipase A1 (phosphatidylethanolamine, n-C18:1) (periplasm)
   H2O + Phosphatidylethanolamine (dioctadec-11-enoyl, n-C18:1) => 2-Acyl-sn-glycero-3-phosphoethanolamine (n-C18:1) + H+ + Octadecenoate (n-C18:1)  (periplasm)
   MetaNetX MNXR102980

93. Phospholipase A1 (phosphatidylglycerol, n-C14:0) (periplasm)
   H2O + Phosphatidylglycerol (ditetradecanoyl, n-C14:0) => 2-Acyl-sn-glycero-3-phosphoglycerol (n-C14:0) + H+ + Tetradecanoate (n-C14:0)  (periplasm)
   MetaNetX MNXR102982

94. Phospholipase A1 (phosphatidylglycerol, n-C14:1) (periplasm)
   H2O + Phosphatidylglycerol (ditetradec-7-enoyl, n-C14:1) => 2-Acyl-sn-glycero-3-phosphoglycerol (n-C14:1) + H+ + Tetradecenoate (n-C14:1)  (periplasm)
   MetaNetX MNXR102983

95. Phospholipase A1 (phosphatidylglycerol, n-C16:0) (periplasm)
   H2O + Phosphatidylglycerol (dihexadecanoyl, n-C16:0) => 2-Acyl-sn-glycero-3-phosphoglycerol (n-C16:0) + H+ + Hexadecanoate (n-C16:0)  (periplasm)
   MetaNetX MNXR102984

96. Phospholipase A1 (phosphatidylglycerol, n-C18:0) (periplasm)
   H2O + Phosphatidylglycerol (dioctadecanoyl, n-C18:0) => 2-Acyl-sn-glycero-3-phosphoglycerol (n-C18:0) + H+ + Octadecanoate (n-C18:0)  (periplasm)
   MetaNetX MNXR102986

97. Phospholipase A2 (phosphatidate, n-C16:0) (periplasm), EC 3.1.1.4
   H2O + 1,2-dihexadecanoyl-sn-glycerol 3-phosphate => 1-hexadecanoyl-sn-glycerol 3-phosphate + H+ + Hexadecanoate (n-C16:0)  (periplasm)
   MetaNetX MNXR102992

98. Lysophospholipase L1 (2-acylglycerophosphotidate, n-C16:0) (periplasm), EC 3.1.1.5
   1-hexadecanoyl-sn-glycerol 3-phosphate + H2O => Glycerol 3-phosphate + H+ + Hexadecanoate (n-C16:0)  (periplasm)
   MetaNetX MNXR101144

99. Phospholipase A2 (phosphatidylethanolamine, n-C18:0) (periplasm)
   H2O + Phosphatidylethanolamine (dioctadecanoyl, n-C18:0) => 1-Acyl-sn-glycero-3-phosphoethanolamine (n-C18:0) + H+ + Octadecanoate (n-C18:0)  (periplasm)
   MetaNetX MNXR143296

100. Lysophospholipase L1 (2-acylglycerophosphoethanolamine, n-C18:0) (periplasm)
   1-Acyl-sn-glycero-3-phosphoethanolamine (n-C18:0) + H2O => Sn-Glycero-3-phosphoethanolamine + H+ + Octadecanoate (n-C18:0)  (periplasm)
   MetaNetX MNXR143196

101. Phospholipase A2 (phosphatidylglycerol, n-C16:0) (periplasm)
   H2O + Phosphatidylglycerol (dihexadecanoyl, n-C16:0) => 1-Acyl-sn-glycero-3-phosphoglycerol (n-C16:0) + H+ + Hexadecanoate (n-C16:0)  (periplasm)
   MetaNetX MNXR103006

102. Lysophospholipase L1 (2-acylglycerophosphoglycerol, n-C16:0) (periplasm)
   1-Acyl-sn-glycero-3-phosphoglycerol (n-C16:0) + H2O => Glycerophosphoglycerol + H+ + Hexadecanoate (n-C16:0)  (periplasm)
   MetaNetX MNXR101158